A KEGG organism pathway
Organism: Candidatus Ishikawaella capsulata (Prokaryotes > Bacteria > Enterobacteria > Ishikawella)
The steps and any description are KEGG's general ones. This genome's genes are matched to them by orthology.

Reaction sequence 1 (genes listed for only part of it)
(1) L-Aspartate => 4-Phospho-L-aspartate. ATP + L-Aspartate <=> ADP + 4-Phospho-L-aspartate (R00480, EC 2.7.2.4). Catalysed by bifunctional aspartokinase / homoserine dehydrogenase 1: thrA (ICMP_307).
(2) 4-Phospho-L-aspartate => L-Aspartate 4-semialdehyde. L-Aspartate 4-semialdehyde + Orthophosphate + NADP+ <=> 4-Phospho-L-aspartate + NADPH + H+ (R02291, EC 1.2.1.11). Catalysed by aspartate-semialdehyde dehydrogenase: asd (ICMP_137).
(3) L-Aspartate 4-semialdehyde => L-Homoserine. L-Homoserine + NAD+ <=> L-Aspartate 4-semialdehyde + NADH + H+ (R01773, EC 1.1.1.3). Catalysed by bifunctional aspartokinase / homoserine dehydrogenase 1: thrA. Alternatively: L-Homoserine + NADP+ <=> L-Aspartate 4-semialdehyde + NADPH + H+ (R01775, EC 1.1.1.3). Catalysed by bifunctional aspartokinase / homoserine dehydrogenase 1: thrA.
(4) L-Homoserine => O-Succinyl-L-homoserine. Succinyl-CoA + L-Homoserine <=> CoA + O-Succinyl-L-homoserine (R01777, EC 2.3.1.46). Catalysed by homoserine O-succinyltransferase/O-acetyltransferase: metA (ICMP_622).
(5) O-Succinyl-L-homoserine => L-Cystathionine. O-Succinyl-L-homoserine + L-Cysteine <=> L-Cystathionine + Succinate (R03260, EC 2.5.1.48). Catalysed by cystathionine gamma-synthase: metB (ICMP_599).
(6) From the product of step 3: L-Homoserine => O-Phospho-L-homoserine. ATP + L-Homoserine <=> ADP + O-Phospho-L-homoserine (R01771, EC 2.7.1.39). Catalysed by homoserine kinase: thrB (ICMP_308).
(7) O-Phospho-L-homoserine => L-Cystathionine. Reaction R13363. No gene is listed for this step.
(8) L-Cystathionine => L-Homocysteine. L-Cystathionine + H2O <=> L-Homocysteine + Ammonia + Pyruvate (R01286, EC 4.4.1.13). Catalysed by cysteine-S-conjugate beta-lyase: metC (ICMP_569).
(9) L-Homocysteine => L-Methionine. 5-Methyltetrahydropteroyltri-L-glutamate + L-Homocysteine <=> Tetrahydropteroyltri-L-glutamate + L-Methionine (R04405, EC 2.1.1.14). Catalysed by 5-methyltetrahydropteroyltriglutamate--homocysteine methyltransferase: metE (ICMP_626).

Reaction sequence 2
(1) 5-Phospho-alpha-D-ribose 1-diphosphate => 1-(5-Phospho-D-ribosyl)-ATP. 1-(5-Phospho-D-ribosyl)-ATP + Diphosphate <=> ATP + 5-Phospho-alpha-D-ribose 1-diphosphate (R01071, EC 2.4.2.17). Catalysed by ATP phosphoribosyltransferase: hisG (ICMP_462).
(2) 1-(5-Phospho-D-ribosyl)-ATP => Phosphoribosyl-AMP. 1-(5-Phospho-D-ribosyl)-ATP + H2O <=> Phosphoribosyl-AMP + Diphosphate (R04035, EC 3.6.1.31). Catalysed by phosphoribosyl-AMP cyclohydrolase / phosphoribosyl-ATP pyrophosphohydrolase: hisI (ICMP_469).
(3) Phosphoribosyl-AMP => 5-(5-Phospho-D-ribosylaminoformimino)-1-(5-phosphoribosyl)-imidazole-4-carboxamide. Phosphoribosyl-AMP + H2O <=> 5-(5-Phospho-D-ribosylaminoformimino)-1-(5-phosphoribosyl)-imidazole-4-carboxamide (R04037, EC 3.5.4.19). Catalysed by phosphoribosyl-AMP cyclohydrolase / phosphoribosyl-ATP pyrophosphohydrolase: hisI.
(4) 5-(5-Phospho-D-ribosylaminoformimino)-1-(5-phosphoribosyl)-imidazole-4-carboxamide <=> N-(5'-Phospho-D-1'-ribulosylformimino)-5-amino-1-(5''-phospho-D-ribosyl)-4-imidazolecarboxamide (R04640, EC 5.3.1.16). Catalysed by phosphoribosylformimino-5-aminoimidazole carboxamide ribotide isomerase: hisA (ICMP_467).
(5) N-(5'-Phospho-D-1'-ribulosylformimino)-5-amino-1-(5''-phospho-D-ribosyl)-4-imidazolecarboxamide => D-erythro-1-(Imidazol-4-yl)glycerol 3-phosphate. N-(5'-Phospho-D-1'-ribulosylformimino)-5-amino-1-(5''-phospho-D-ribosyl)-4-imidazolecarboxamide + L-Glutamine <=> D-erythro-1-(Imidazol-4-yl)glycerol 3-phosphate + 1-(5'-Phosphoribosyl)-5-amino-4-imidazolecarboxamide + L-Glutamate (R04558, EC 4.3.2.10). Catalysed by imidazole glycerol-phosphate synthase subunit HisF: hisF (ICMP_468); imidazole glycerol-phosphate synthase subunit HisH: hisH (ICMP_466).
(6) D-erythro-1-(Imidazol-4-yl)glycerol 3-phosphate => 3-(Imidazol-4-yl)-2-oxopropyl phosphate. D-erythro-1-(Imidazol-4-yl)glycerol 3-phosphate <=> 3-(Imidazol-4-yl)-2-oxopropyl phosphate + H2O (R03457, EC 4.2.1.19). Catalysed by imidazoleglycerol-phosphate dehydratase / histidinol-phosphatase: hisB (ICMP_465).
(7) 3-(Imidazol-4-yl)-2-oxopropyl phosphate => L-Histidinol phosphate. L-Histidinol phosphate + 2-Oxoglutarate <=> 3-(Imidazol-4-yl)-2-oxopropyl phosphate + L-Glutamate (R03243, EC 2.6.1.9). Catalysed by histidinol-phosphate aminotransferase: hisC (ICMP_464).
(8) L-Histidinol phosphate => L-Histidinol. L-Histidinol phosphate + H2O <=> L-Histidinol + Orthophosphate (R03013, EC 3.1.3.15). Catalysed by imidazoleglycerol-phosphate dehydratase / histidinol-phosphatase: hisB.
(9) L-Histidinol => L-Histidinal. L-Histidinol + NAD+ <=> L-Histidinal + NADH + H+ (R03012, EC 1.1.1.23). Catalysed by histidinol dehydrogenase: hisD (ICMP_463).
(10) L-Histidinal => L-Histidine. L-Histidinal + H2O + NAD+ <=> L-Histidine + NADH + H+ (R01163, EC 1.1.1.23). Catalysed by histidinol dehydrogenase: hisD.

Reaction sequence 3
(1) Phosphoenolpyruvate + D-Erythrose 4-phosphate => 2-Dehydro-3-deoxy-D-arabino-heptonate 7-phosphate. Phosphoenolpyruvate + D-Erythrose 4-phosphate + H2O <=> 2-Dehydro-3-deoxy-D-arabino-heptonate 7-phosphate + Orthophosphate (R01826, EC 2.5.1.54). Catalysed by 3-deoxy-7-phosphoheptulonate synthase: aroF (ICMP_545).
(2) 2-Dehydro-3-deoxy-D-arabino-heptonate 7-phosphate => 3-Dehydroquinate. 2-Dehydro-3-deoxy-D-arabino-heptonate 7-phosphate <=> 3-Dehydroquinate + Orthophosphate (R03083, EC 4.2.3.4). Catalysed by 3-dehydroquinate synthase: aroB (ICMP_640).
(3) 3-Dehydroquinate => 3-Dehydroshikimate. 3-Dehydroquinate <=> 3-Dehydroshikimate + H2O (R03084, EC 4.2.1.10). Catalysed by 3-dehydroquinate dehydratase II: aroD (ICMP_189).
(4) 3-Dehydroshikimate => Shikimate. Shikimate + NADP+ <=> 3-Dehydroshikimate + NADPH + H+ (R02413, EC 1.1.1.25). Catalysed by shikimate dehydrogenase: aroE (ICMP_281).
(5) Shikimate => Shikimate 3-phosphate. ATP + Shikimate <=> ADP + Shikimate 3-phosphate (R02412, EC 2.7.1.71). Catalysed by shikimate kinase: aroK (ICMP_639).
(6) Shikimate 3-phosphate => 5-O-(1-Carboxyvinyl)-3-phosphoshikimate. Phosphoenolpyruvate + Shikimate 3-phosphate <=> Orthophosphate + 5-O-(1-Carboxyvinyl)-3-phosphoshikimate (R03460, EC 2.5.1.19). Catalysed by 3-phosphoshikimate 1-carboxyvinyltransferase: aroA (ICMP_380).
(7) 5-O-(1-Carboxyvinyl)-3-phosphoshikimate => Chorismate. 5-O-(1-Carboxyvinyl)-3-phosphoshikimate <=> Chorismate + Orthophosphate (R01714, EC 4.2.3.5). Catalysed by chorismate synthase: aroC (ICMP_100).

Reaction sequence 4
(1) Chorismate => Anthranilate. Chorismate + Ammonia <=> Anthranilate + Pyruvate + H2O (R00985, EC 4.1.3.27). Catalysed by anthranilate synthase component I: trpE (ICMP_091); anthranilate synthase component II: trpD_1 (ICMP_092). Alternatively: Chorismate + L-Glutamine <=> Anthranilate + Pyruvate + L-Glutamate (R00986, EC 4.1.3.27). Catalysed by anthranilate synthase component I: trpE; anthranilate synthase component II: trpD_1.
(2) Anthranilate => N-(5-Phospho-D-ribosyl)anthranilate. N-(5-Phospho-D-ribosyl)anthranilate + Diphosphate <=> Anthranilate + 5-Phospho-alpha-D-ribose 1-diphosphate (R01073, EC 2.4.2.18). Catalysed by anthranilate phosphoribosyltransferase: trpD_2 (ICMP_093).
(3) N-(5-Phospho-D-ribosyl)anthranilate <=> 1-(2-Carboxyphenylamino)-1-deoxy-D-ribulose 5-phosphate (R03509, EC 5.3.1.24). Catalysed by indole-3-glycerol phosphate synthase / phosphoribosylanthranilate isomerase: trpC (ICMP_094).
(4) 1-(2-Carboxyphenylamino)-1-deoxy-D-ribulose 5-phosphate => Indoleglycerol phosphate. 1-(2-Carboxyphenylamino)-1-deoxy-D-ribulose 5-phosphate <=> Indoleglycerol phosphate + CO2 + H2O (R03508, EC 4.1.1.48). Catalysed by indole-3-glycerol phosphate synthase / phosphoribosylanthranilate isomerase: trpC.
(5) Indoleglycerol phosphate => L-Tryptophan. L-Serine + Indoleglycerol phosphate <=> L-Tryptophan + D-Glyceraldehyde 3-phosphate + H2O (R02722, EC 4.2.1.20). Catalysed by tryptophan synthase alpha chain: trpA (ICMP_096); tryptophan synthase beta chain: trpB (ICMP_095).

Reaction sequence 5
(1) Glycerone phosphate <=> D-Glyceraldehyde 3-phosphate. D-Glyceraldehyde 3-phosphate <=> Glycerone phosphate (R01015, EC 5.3.1.1). Catalysed by triosephosphate isomerase (TIM): tpiA (ICMP_644).
(2) D-Glyceraldehyde 3-phosphate <=> 3-Phospho-D-glyceroyl phosphate. D-Glyceraldehyde 3-phosphate + Orthophosphate + NAD+ <=> 3-Phospho-D-glyceroyl phosphate + NADH + H+ (R01061, EC 1.2.1.12). Catalysed by glyceraldehyde 3-phosphate dehydrogenase (phosphorylating): gapA (ICMP_220).
(3) 3-Phospho-D-glyceroyl phosphate <=> 3-Phospho-D-glycerate. ATP + 3-Phospho-D-glycerate <=> ADP + 3-Phospho-D-glyceroyl phosphate (R01512, EC 2.7.2.3). Catalysed by phosphoglycerate kinase: pgk (ICMP_153).
(4) 3-Phospho-D-glycerate <=> 2-Phospho-D-glycerate. 2-Phospho-D-glycerate <=> 3-Phospho-D-glycerate (R01518, EC 5.4.2.11). Catalysed by 2,3-bisphosphoglycerate-dependent phosphoglycerate mutase: gpmA (ICMP_481).
(5) 2-Phospho-D-glycerate <=> Phosphoenolpyruvate. 2-Phospho-D-glycerate <=> Phosphoenolpyruvate + H2O (R00658, EC 4.2.1.11). Catalysed by enolase 1/2/3: eno (ICMP_130).
(6) Phosphoenolpyruvate => Pyruvate. ATP + Pyruvate <=> ADP + Phosphoenolpyruvate (R00200, EC 2.7.1.40). Catalysed by pyruvate kinase: pykF (ICMP_442).

Reaction sequence 6
(1) D-Fructose 6-phosphate + D-Glyceraldehyde 3-phosphate <=> D-Erythrose 4-phosphate + D-Xylulose 5-phosphate (R01067, EC 2.2.1.1). Catalysed by transketolase: tktA (ICMP_154).
(2) D-Erythrose 4-phosphate + D-Fructose 6-phosphate <=> Sedoheptulose 7-phosphate + D-Glyceraldehyde 3-phosphate. Sedoheptulose 7-phosphate + D-Glyceraldehyde 3-phosphate <=> D-Erythrose 4-phosphate + D-Fructose 6-phosphate (R08575, EC 2.2.1.2). Catalysed by transaldolase: talB (ICMP_310).
(3) Sedoheptulose 7-phosphate + D-Glyceraldehyde 3-phosphate <=> D-Ribose 5-phosphate + D-Xylulose 5-phosphate (R01641, EC 2.2.1.1). Catalysed by transketolase: tktA.
(4) D-Xylulose 5-phosphate <=> D-Ribulose 5-phosphate. D-Ribulose 5-phosphate <=> D-Xylulose 5-phosphate (R01529, EC 5.1.3.1). Catalysed by ribulose-phosphate 3-epimerase: rpe (ICMP_641).
(5) D-Ribulose 5-phosphate <=> D-Ribose 5-phosphate. D-Ribose 5-phosphate <=> D-Ribulose 5-phosphate (R01056, EC 5.3.1.6). Catalysed by ribose 5-phosphate isomerase A: rpiA (ICMP_151).

Reaction sequence 7
(1) Oxaloacetate + Acetyl-CoA => Citrate. Citrate + CoA <=> Acetyl-CoA + H2O + Oxaloacetate (R00351, EC 2.3.3.1). Catalysed by citrate synthase: gltA (ICMP_490).
(2) Citrate => Isocitrate. Citrate <=> cis-Aconitate + H2O (R01325, EC 4.2.1.3). Catalysed by aconitate hydratase A / 2-methylisocitrate dehydratase: acnA (ICMP_088). Then: Isocitrate <=> cis-Aconitate + H2O (R01900, EC 4.2.1.3). Catalysed by aconitate hydratase A / 2-methylisocitrate dehydratase: acnA. Alternatively: Citrate <=> Isocitrate (R01324, EC 4.2.1.3). Catalysed by aconitate hydratase A / 2-methylisocitrate dehydratase: acnA.
(3) Isocitrate => 2-Oxoglutarate. Isocitrate + NADP+ <=> Oxalosuccinate + NADPH + H+ (R01899, EC 1.1.1.42). Catalysed by isocitrate dehydrogenase: icd (ICMP_356). Then: Oxalosuccinate <=> 2-Oxoglutarate + CO2 (R00268, EC 1.1.1.42). Catalysed by isocitrate dehydrogenase: icd. Alternatively: Isocitrate + NADP+ <=> 2-Oxoglutarate + CO2 + NADPH + H+ (R00267, EC 1.1.1.42). Catalysed by isocitrate dehydrogenase: icd.

Reaction sequence 8
(1) Carbamoyl phosphate + L-Ornithine => L-Citrulline. Carbamoyl phosphate + L-Ornithine <=> Orthophosphate + L-Citrulline (R01398, EC 2.1.3.3). Catalysed by ornithine carbamoyltransferase: argI (ICMP_300).
(2) L-Citrulline + L-Aspartate => N-(L-Arginino)succinate. ATP + L-Citrulline + L-Aspartate <=> AMP + Diphosphate + N-(L-Arginino)succinate (R01954, EC 6.3.4.5). Catalysed by argininosuccinate synthase: argG (ICMP_027).
(3) N-(L-Arginino)succinate => L-Arginine + Fumarate. N-(L-Arginino)succinate <=> Fumarate + L-Arginine (R01086, EC 4.3.2.1). Catalysed by argininosuccinate lyase: argH (ICMP_028).

Reaction sequence 9
(1) L-Serine => O-Acetyl-L-serine. L-Serine + Acetyl-CoA <=> O-Acetyl-L-serine + CoA (R00586, EC 2.3.1.30). Catalysed by serine O-acetyltransferase: cysE (ICMP_646).
(2) O-Acetyl-L-serine + Hydrogen sulfide => L-Cysteine. O-Acetyl-L-serine + Hydrogen sulfide <=> L-Cysteine + Acetate (R00897, EC 2.5.1.47). Catalysed by cysteine synthase: cysK (ICMP_112).

Reaction sequence 10 (genes listed for only part of it)
(1) L-Aspartate => 4-Phospho-L-aspartate. Reaction R00480 (thrA), as in step 1 of reaction sequence 1.
(2) 4-Phospho-L-aspartate => L-Aspartate 4-semialdehyde. Reaction R02291 (asd), as in step 2 of reaction sequence 1.
(3) L-Aspartate 4-semialdehyde => (2S,4S)-4-Hydroxy-2,3,4,5-tetrahydrodipicolinate. L-Aspartate 4-semialdehyde + Pyruvate <=> (2S,4S)-4-Hydroxy-2,3,4,5-tetrahydrodipicolinate + H2O (R10147, EC 4.3.3.7). Catalysed by 4-hydroxy-tetrahydrodipicolinate synthase: dapA (ICMP_079).
(4) (2S,4S)-4-Hydroxy-2,3,4,5-tetrahydrodipicolinate => 2,3,4,5-Tetrahydrodipicolinate. 2,3,4,5-Tetrahydrodipicolinate + NAD+ + H2O <=> (2S,4S)-4-Hydroxy-2,3,4,5-tetrahydrodipicolinate + NADH + H+ (R04198, EC 1.17.1.8). Catalysed by 4-hydroxy-tetrahydrodipicolinate reductase: dapB (ICMP_317). Alternatively: 2,3,4,5-Tetrahydrodipicolinate + NADP+ + H2O <=> (2S,4S)-4-Hydroxy-2,3,4,5-tetrahydrodipicolinate + NADPH + H+ (R04199, EC 1.17.1.8). Catalysed by 4-hydroxy-tetrahydrodipicolinate reductase: dapB.
(5) 2,3,4,5-Tetrahydrodipicolinate => N-Succinyl-2-L-amino-6-oxoheptanedioate. Succinyl-CoA + 2,3,4,5-Tetrahydrodipicolinate + H2O <=> CoA + N-Succinyl-2-L-amino-6-oxoheptanedioate (R04365, EC 2.3.1.117). Catalysed by 2,3,4,5-tetrahydropyridine-2,6-dicarboxylate N-succinyltransferase: dapD (ICMP_206).
(6) N-Succinyl-2-L-amino-6-oxoheptanedioate => N-Succinyl-LL-2,6-diaminoheptanedioate. Reaction R04475. No gene is listed for this step.
(7) N-Succinyl-LL-2,6-diaminoheptanedioate => LL-2,6-Diaminoheptanedioate. N-Succinyl-LL-2,6-diaminoheptanedioate + H2O <=> Succinate + LL-2,6-Diaminoheptanedioate (R02734, EC 3.5.1.18). Catalysed by succinyl-diaminopimelate desuccinylase: dapE (ICMP_081).
(8) LL-2,6-Diaminoheptanedioate <=> meso-2,6-Diaminoheptanedioate (R02735, EC 5.1.1.7). Catalysed by diaminopimelate epimerase: dapF (ICMP_630).
(9) meso-2,6-Diaminoheptanedioate => L-Lysine. meso-2,6-Diaminoheptanedioate <=> L-Lysine + CO2 (R00451, EC 4.1.1.20). Catalysed by diaminopimelate decarboxylase: lysA (ICMP_149).

Reaction sequence 11 (genes listed for only part of it)
(1) Pyruvate => (S)-2-Acetolactate. (S)-2-Acetolactate + CO2 <=> 2 Pyruvate (R00226, EC 2.2.1.6). Catalysed by acetolactate synthase I/II/III large subunit: ilvI (ICMP_405); acetolactate synthase I/III small subunit: ilvH (ICMP_404).
(2) (S)-2-Acetolactate <=> 3-Hydroxy-3-methyl-2-oxobutanoic acid (R05071, EC 1.1.1.86). Catalysed by ketol-acid reductoisomerase: ilvC (ICMP_038).
(3) 3-Hydroxy-3-methyl-2-oxobutanoic acid => (R)-2,3-Dihydroxy-3-methylbutanoate. (R)-2,3-Dihydroxy-3-methylbutanoate + NADP+ <=> 3-Hydroxy-3-methyl-2-oxobutanoic acid + NADPH + H+ (R04440, EC 1.1.1.86). Catalysed by ketol-acid reductoisomerase: ilvC.
* Alternative to steps 2-3: (S)-2-Acetolactate => (R)-2,3-Dihydroxy-3-methylbutanoate. (R)-2,3-Dihydroxy-3-methylbutanoate + NADP+ <=> (S)-2-Acetolactate + NADPH + H+ (R04439, EC 1.1.1.86). Catalysed by ketol-acid reductoisomerase: ilvC.
(4) (R)-2,3-Dihydroxy-3-methylbutanoate => 3-Methyl-2-oxobutanoic acid. (R)-2,3-Dihydroxy-3-methylbutanoate <=> 3-Methyl-2-oxobutanoic acid + H2O (R04441, EC 4.2.1.9). Catalysed by dihydroxy-acid dehydratase: ilvD (ICMP_036).
(5) 3-Methyl-2-oxobutanoic acid <=> L-Valine. Reaction R01214. No gene is listed for this step.
(6) New starting compound: 2-Oxobutanoate => (S)-2-Aceto-2-hydroxybutanoate. Pyruvate + 2-Oxobutanoate <=> (S)-2-Aceto-2-hydroxybutanoate + CO2 (R08648, EC 2.2.1.6). Catalysed by acetolactate synthase I/II/III large subunit: ilvI; acetolactate synthase I/III small subunit: ilvH.
(7) (S)-2-Aceto-2-hydroxybutanoate <=> (R)-3-Hydroxy-3-methyl-2-oxopentanoate (R05069, EC 1.1.1.86). Catalysed by ketol-acid reductoisomerase: ilvC.
(8) (R)-3-Hydroxy-3-methyl-2-oxopentanoate => (R)-2,3-Dihydroxy-3-methylpentanoate. (R)-2,3-Dihydroxy-3-methylpentanoate + NADP+ <=> (R)-3-Hydroxy-3-methyl-2-oxopentanoate + NADPH + H+ (R05068, EC 1.1.1.86). Catalysed by ketol-acid reductoisomerase: ilvC.
(9) (R)-2,3-Dihydroxy-3-methylpentanoate => (S)-3-Methyl-2-oxopentanoic acid. (R)-2,3-Dihydroxy-3-methylpentanoate <=> (S)-3-Methyl-2-oxopentanoic acid + H2O (R05070, EC 4.2.1.9). Catalysed by dihydroxy-acid dehydratase: ilvD.
(10) (S)-3-Methyl-2-oxopentanoic acid <=> L-Isoleucine. Reaction R02199. No gene is listed for this step.

Reaction sequence 12 (genes listed for only part of it)
(1) L-Glutamate => N-Acetyl-L-glutamate. Acetyl-CoA + L-Glutamate <=> CoA + N-Acetyl-L-glutamate (R00259, EC 2.3.1.1). Catalysed by amino-acid N-acetyltransferase: argA (ICMP_133).
(2) N-Acetyl-L-glutamate => N-Acetyl-L-glutamate 5-phosphate. ATP + N-Acetyl-L-glutamate <=> ADP + N-Acetyl-L-glutamate 5-phosphate (R02649, EC 2.7.2.8). Catalysed by acetylglutamate kinase: argB (ICMP_026).
(3) N-Acetyl-L-glutamate 5-phosphate => N-Acetyl-L-glutamate 5-semialdehyde. N-Acetyl-L-glutamate 5-semialdehyde + Orthophosphate + NADP+ <=> N-Acetyl-L-glutamate 5-phosphate + NADPH + H+ (R03443, EC 1.2.1.38). Catalysed by N-acetyl-gamma-glutamyl-phosphate reductase: argC (ICMP_025).
(4) N-Acetyl-L-glutamate 5-semialdehyde => N-Acetylornithine. Reaction R02283. No gene is listed for this step.
(5) N-Acetylornithine + Carbamoyl phosphate => N-Acetyl-L-citrulline. Reaction R07245. No gene is listed for this step.
(6) N-Acetyl-L-citrulline => L-Citrulline. N-Acetyl-L-citrulline + H2O <=> Acetate + L-Citrulline (R09107, EC 3.5.1.16). Catalysed by acetylornithine deacetylase: argE (ICMP_024).
(7) L-Citrulline + L-Aspartate => N-(L-Arginino)succinate. Reaction R01954 (argG), as in step 2 of reaction sequence 8.
(8) N-(L-Arginino)succinate => L-Arginine + Fumarate. Reaction R01086 (argH), as in step 3 of reaction sequence 8.

Reaction sequence 13
(1) Chorismate <=> Prephenate (R01715, EC 5.4.99.5). Catalysed by chorismate mutase / prephenate dehydratase: pheA (ICMP_543); chorismate mutase / prephenate dehydrogenase: tyrA (ICMP_544).
(2) Prephenate => Phenylpyruvate. Prephenate <=> Phenylpyruvate + H2O + CO2 (R01373, EC 4.2.1.51). Catalysed by chorismate mutase / prephenate dehydratase: pheA.
(3) Phenylpyruvate => L-Phenylalanine. L-Phenylalanine + 2-Oxoglutarate <=> Phenylpyruvate + L-Glutamate (R00694, EC 2.6.1.1, 2.6.1.9). Catalysed by aspartate aminotransferase: aspC (ICMP_593); histidinol-phosphate aminotransferase: hisC.

Reaction sequence 14
(1) Chorismate => Prephenate. Reaction R01715 (pheA, tyrA), as in step 1 of reaction sequence 13.
(2) Prephenate => 3-(4-Hydroxyphenyl)pyruvate. Prephenate + NAD+ <=> 3-(4-Hydroxyphenyl)pyruvate + CO2 + NADH + H+ (R01728, EC 1.3.1.12). Catalysed by chorismate mutase / prephenate dehydrogenase: tyrA.
(3) 3-(4-Hydroxyphenyl)pyruvate => L-Tyrosine. L-Tyrosine + 2-Oxoglutarate <=> 3-(4-Hydroxyphenyl)pyruvate + L-Glutamate (R00734, EC 2.6.1.1, 2.6.1.9). Catalysed by aspartate aminotransferase: aspC; histidinol-phosphate aminotransferase: hisC.

Reaction sequence 15 (genes listed for only part of it)
(1) Pyruvate => (R)-2-Methylmalate. Reaction R07399. No gene is listed for this step.
(2) (R)-2-Methylmalate => 2-Methylmaleate. (R)-2-Methylmalate <=> 2-Methylmaleate + H2O (R03896, EC 4.2.1.35). Catalysed by 3-isopropylmalate/(R)-2-methylmalate dehydratase large subunit: leuC (ICMP_408); 3-isopropylmalate/(R)-2-methylmalate dehydratase small subunit: leuD (ICMP_409).
(3) 2-Methylmaleate => D-erythro-3-Methylmalate. 2-Methylmaleate + H2O <=> D-erythro-3-Methylmalate (R03898, EC 4.2.1.35). Catalysed by 3-isopropylmalate/(R)-2-methylmalate dehydratase large subunit: leuC; 3-isopropylmalate/(R)-2-methylmalate dehydratase small subunit: leuD.
(4) D-erythro-3-Methylmalate => 2-Oxobutanoate. 2-Oxobutanoate + CO2 + NADH + H+ <=> D-erythro-3-Methylmalate + NAD+ (R00994, EC 1.1.1.85). Catalysed by 3-isopropylmalate dehydrogenase: leuB (ICMP_407).

Reaction sequence 16 (genes listed for only part of it)
(1) L-Methionine => S-Adenosyl-L-methionine. Orthophosphate + Diphosphate + S-Adenosyl-L-methionine <=> ATP + L-Methionine + H2O (R00177, EC 2.5.1.6). Catalysed by S-adenosylmethionine synthetase: metK (ICMP_558).
(2) S-Adenosyl-L-methionine => S-Adenosyl-L-homocysteine. Reaction R10404. No gene is listed for this step.
(3) S-Adenosyl-L-homocysteine => S-Ribosyl-L-homocysteine. S-Adenosyl-L-homocysteine + H2O <=> S-Ribosyl-L-homocysteine + Adenine (R00194, EC 3.2.2.9). Catalysed by adenosylhomocysteine nucleosidase: pfs (ICMP_207).
(4) S-Ribosyl-L-homocysteine => L-Homocysteine. S-Ribosyl-L-homocysteine <=> (S)-4,5-Dihydroxypentane-2,3-dione + L-Homocysteine (R01291, EC 4.4.1.21). Catalysed by S-ribosylhomocysteine lyase: luxS (ICMP_551).
(5) L-Homocysteine => L-Cystathionine. Reaction R10305. No gene is listed for this step.
(6) L-Cystathionine => L-Cysteine. Reaction R01001. No gene is listed for this step.

Reaction sequence 17 (genes listed for only part of it)
(1) D-Ribulose 5-phosphate + Formaldehyde <=> D-arabino-Hex-3-ulose 6-phosphate. Reaction R05338. No gene is listed for this step.
(2) D-arabino-Hex-3-ulose 6-phosphate <=> D-Fructose 6-phosphate. Reaction R05339. No gene is listed for this step.
(3) D-Fructose 6-phosphate <=> D-Fructose 1,6-bisphosphate. ATP + D-Fructose 6-phosphate <=> ADP + D-Fructose 1,6-bisphosphate (R00756, EC 2.7.1.11). Catalysed by 6-phosphofructokinase 1: pfkA (ICMP_645).
(4) D-Fructose 1,6-bisphosphate <=> D-Glyceraldehyde 3-phosphate. D-Fructose 1,6-bisphosphate <=> Glycerone phosphate + D-Glyceraldehyde 3-phosphate (R01068, EC 4.1.2.13). Catalysed by fructose-bisphosphate aldolase, class II: fbaA (ICMP_152).

Further reactions
* L-Threonine => 2-Oxobutanoate. L-Threonine <=> 2-Oxobutanoate + Ammonia (R00996, EC 4.3.1.19). Catalysed by threonine dehydratase: ilvA (ICMP_037).
* N-Acetylornithine => L-Ornithine. N-Acetylornithine + H2O <=> Acetate + L-Ornithine (R00669, EC 3.5.1.16). Catalysed by acetylornithine deacetylase: argE.
* O-Phospho-L-homoserine => L-Threonine. O-Phospho-L-homoserine + H2O <=> L-Threonine + Orthophosphate (R01466, EC 4.2.3.1). Catalysed by threonine synthase: thrC (ICMP_309).
* 3-Phosphonooxypyruvate <=> O-Phospho-L-serine. O-Phospho-L-serine + 2-Oxoglutarate <=> 3-Phosphonooxypyruvate + L-Glutamate (R04173, EC 2.6.1.52). Catalysed by phosphoserine aminotransferase: serC (ICMP_381).
* L-Arogenate => L-Phenylalanine. L-Arogenate <=> L-Phenylalanine + H2O + CO2 (R00691, EC 4.2.1.51). Catalysed by chorismate mutase / prephenate dehydratase: pheA.
* D-Ribose 5-phosphate => 5-Phospho-alpha-D-ribose 1-diphosphate. ATP + D-Ribose 5-phosphate <=> AMP + 5-Phospho-alpha-D-ribose 1-diphosphate (R01049, EC 2.7.6.1). Catalysed by ribose-phosphate pyrophosphokinase: prsA (ICMP_420).
* 3-Methyl-2-oxobutanoic acid => alpha-Isopropylmalate. alpha-Isopropylmalate + CoA <=> Acetyl-CoA + 3-Methyl-2-oxobutanoic acid + H2O (R01213, EC 2.3.3.13). Catalysed by 2-isopropylmalate synthase: leuA (ICMP_406).
* alpha-Isopropylmalate => (2R,3S)-3-Isopropylmalate. (2R,3S)-3-Isopropylmalate <=> alpha-Isopropylmalate (R10170, EC 4.2.1.33). Catalysed by 3-isopropylmalate/(R)-2-methylmalate dehydratase large subunit: leuC; 3-isopropylmalate/(R)-2-methylmalate dehydratase small subunit: leuD.
* (2R,3S)-3-Isopropylmalate => 4-Methyl-2-oxopentanoate. (2R,3S)-3-Isopropylmalate + NAD+ <=> 4-Methyl-2-oxopentanoate + CO2 + NADH + H+ (R10052, EC 1.1.1.85). Catalysed by 3-isopropylmalate dehydrogenase: leuB.
* L-Aspartate <=> Oxaloacetate. L-Aspartate + 2-Oxoglutarate <=> Oxaloacetate + L-Glutamate (R00355, EC 2.6.1.1). Catalysed by aspartate aminotransferase: aspC.
* Glycine <=> L-Serine. 5,10-Methylenetetrahydrofolate + Glycine + H2O <=> Tetrahydrofolate + L-Serine (R00945, EC 2.1.2.1). Catalysed by glycine hydroxymethyltransferase: glyA (ICMP_382).
* L-Serine => Pyruvate. L-Serine <=> Pyruvate + Ammonia (R00220, EC 4.3.1.19). Catalysed by threonine dehydratase: ilvA.
* O-Phospho-L-serine => L-Cysteine. O-Phospho-L-serine + Hydrogen sulfide <=> L-Cysteine + Orthophosphate (R07274, EC 2.5.1.47). Catalysed by cysteine synthase: cysK.
* L-Histidinol => L-Histidine. L-Histidinol + 2 NAD+ + H2O <=> L-Histidine + 2 NADH + 2 H+ (R01158, EC 1.1.1.23). Catalysed by histidinol dehydrogenase: hisD.

The pathway described above: Biosynthesis of amino acids - Candidatus Ishikawaella capsulata
KEGG pathway icp01230
Class: Pathway map

Modules complete in this genome
* Cysteine biosynthesis, serine => cysteine (M00021)
* Shikimate pathway, phosphoenolpyruvate + erythrose-4P => chorismate (M00022)
* Tryptophan biosynthesis, chorismate => tryptophan (M00023)
* Histidine biosynthesis, PRPP => histidine (M00026)
* Citrate cycle, first carbon oxidation, oxaloacetate => 2-oxoglutarate (M00010)
* Glycolysis, core module involving three-carbon compounds (M00002)
* PRPP biosynthesis, ribose-5P => PRPP (M00005)
* Pentose phosphate pathway, non-oxidative phase, fructose-6P => ribose-5P (M00007)
* Methionine biosynthesis, aspartate => homoserine => methionine (M00017)
* Threonine biosynthesis, aspartate => homoserine => threonine (M00018)
* Leucine biosynthesis, 2-oxoisovalerate => 2-oxoisocaproate (M00432)
* Arginine biosynthesis, ornithine => arginine (M00844)
